N-glycan degradation in Pseudomonas aeruginosa CI27
Subsystem of AGORA2 Pseudomonas aeruginosa CI27, a genome-scale metabolic model of Pseudomonas aeruginosa CI27, version 2.01. It holds 5 reactions and 4 genes.
Reactions are grouped by the subsystem they have in other AGORA2 strains.

1. CMP-N-acetylneuraminate:alpha-N-acetylneuraminyl-2,3-beta-D-galactoside alpha-2,8-N-acetylneuraminyltransferase
   CMP-N-acetyl-beta-neuraminate(2-) + alpha-N-acetylneuraminosyl-(2->3)-beta-D-galactosyl-(1->4)-beta-D-glucosylceramide(1-) <=> CMP + GD3 + H+  (cytoplasm)
   Genes: PACI27_RS04840

2. CMP-N-acetylneuraminate:alpha-N-acetylneuraminyl-2,3-beta-D-galactoside alpha-2,8-N-acetylneuraminyltransferase
   alpha-N-Acetylneuraminyl-2,3-beta-D-galactosyl-R + CMP-N-acetyl-beta-neuraminate(2-) <=> alpha-N-Acetylneuraminyl-2,8-alpha-N-acetylneuraminyl-2,3-beta-D- galactosyl-R + CMP + H+  (cytoplasm)
   Genes: PACI27_RS04840

3. Acylneuraminyl hydrolase
   N-acetylneuraminate + GT1b <=> GQ1 + H2O  (cytoplasm)
   Genes: WP_003140034.1

4. Acylneuraminyl hydrolase
   N-acetylneuraminate + D-galactosyl-N-acylsphingosine + H+ <=> N-Acetylneuraminyl-Galactosylceramide + H2O  (cytoplasm)
   Genes: WP_003140034.1

5. UDP-alpha-D-galactose:D-galactosyl-(1->4)-beta-D-glucosyl-R 3-beta-galactosyltransferase
   D-Galactosyl-1,4-beta-D-glucosyl-R + UDP-D-galactose(2-) <=> D-Galactosyl-1,3-beta-D-galactosyl-1,4-beta-D-glucosyl-R + H+ + UDP  (cytoplasm)
   Genes: WP_003109334.1 or PACI27_RS07050